Vitamin B6 metabolism in Pseudomonas aeruginosa
Subsystem of Pseudomonas_aeruginosa_RSW1_SEED_model (liaochen1988/Source_code_for_Pseudomonas_Metabolomics_Paper), a genome-scale metabolic model of Pseudomonas aeruginosa. It holds 13 reactions and 13 genes.
The model file names no subsystems; reactions are grouped by the subsystem or pathway that their identifiers have in BiGG, VMH, KEGG or MetaCyc, so a group may be only a fragment of its pathway.

reaction | equation | compartment | EC | gene rule | PMID
D-erythrose 4-phosphate:NAD+ oxidoreductase | H2O + NAD + D-Erythrose4-phosphate => NADH + 2 H+ + 4-Phosphoerythronate | cytosol_0 | 1.2.1.72 | fig|287.6644.peg.1907 or fig|287.6644.peg.623 | -
4-phospho-D-erythronate:NAD+ 2-oxidoreductase | NAD + 4-Phosphoerythronate <=> NADH + H+ + 2-Oxo-3-hydroxy-4-phosphobutanoate | cytosol_0 | 1.1.1.290 | fig|287.6644.peg.4371 | -
O-Phospho-4-hydroxy-L-threonine:2-oxoglutarate aminotransferase | 2-Oxoglutarate + 4-(Phosphonooxy)-threonine <=> L-Glutamate + 2-Oxo-3-hydroxy-4-phosphobutanoate | cytosol_0 | 2.6.1.52 | fig|287.6644.peg.1937 | -
NAD-dependent threonine 4-phosphate dehydrogenase | NAD + 4-(Phosphonooxy)-threonine <=> NADH + H+ + 2-Amino-3-oxo-4-phosphonooxybutyrate | cytosol_0 | 1.1.1.262 | (fig|287.6644.peg.3397 or fig|287.6644.peg.666) or (fig|287.6644.peg.3397 or fig|287.6644.peg.666) | -
rxn05116 | H+ + 2-Amino-3-oxo-4-phosphonooxybutyrate => CO2 + 3-Amino-2-oxopropyl phosphate | cytosol_0 | - | fig|287.6644.peg.666 or fig|287.6644.peg.3397 | -
pyridoxine 5'-phosphate synthase | 1-deoxy-D-xylulose5-phosphate + 3-Amino-2-oxopropyl phosphate => 2 H2O + Phosphate + H+ + Pyridoxine phosphate | cytosol_0 | 2.6.99.2 | fig|287.6644.peg.5005 | -
ATP pyridoxine 5 phosphotransferase | ATP + Pyridoxol <=> ADP + H+ + Pyridoxine phosphate | cytosol_0 | 2.7.1.-, 2.7.1.35 | fig|287.6644.peg.6562 or (fig|287.6644.peg.6541 or fig|287.6644.peg.3976) | -
Pyridoxine 5-phosphate:oxygen oxidoreductase (deaminating) | O2 + Pyridoxine phosphate => Pyridoxal phosphate + H2O2 | cytosol_0 | 1.4.3.5 | fig|287.6644.peg.4720 | -
ATP:pyridoxal 5'-phosphotransferase | ATP + Pyridoxal <=> ADP + Pyridoxal phosphate + H+ | cytosol_0 | 2.7.1.35 | fig|287.6644.peg.6562 or (fig|287.6644.peg.3976 or fig|287.6644.peg.6541) | -
O-Phospho-4-hydroxy-L-threonine phospho-lyase (adding water) | H2O + 4-(Phosphonooxy)-threonine => Phosphate + 4-Hydroxy-L-threonine | cytosol_0 | 4.2.3.1 | fig|287.6644.peg.1343 | -
ATP:pyridoxal 5'-phosphotransferase | ATP + PM <=> ADP + H+ + Pyridoxamine phosphate | cytosol_0 | 2.7.1.35 | fig|287.6644.peg.6562 or (fig|287.6644.peg.6541 or fig|287.6644.peg.3976) | -
Pyridoxamine-5'-phosphate:oxygen oxidoreductase (deaminating) | H2O + O2 + Pyridoxamine phosphate => NH3 + Pyridoxal phosphate + H2O2 | cytosol_0 | 1.4.3.5 | fig|287.6644.peg.4720 | -
Pyridoxine:oxygen oxidoreductase (deaminating) | O2 + Pyridoxol => H2O2 + Pyridoxal | cytosol_0 | 1.1.3.12, 1.4.3.5 | fig|287.6644.peg.1371 or fig|287.6644.peg.1371 | -